# Aminoacyl-tRNA biosynthesis - Acinetobacter baumannii AC29
KEGG pathway abw00970
Organism: Acinetobacter baumannii AC29 (Prokaryotes > Bacteria > other Gammaproteobacteria > Acinetobacter)
Derived from the reference map by orthology, which does not show that the pathway is active here.
Class: Genetic Information Processing > Translation

Reactions:
* L-Tyrosine => L-Tyrosyl-tRNA(Tyr). ATP + L-Tyrosine + tRNA(Tyr) <=> AMP + Diphosphate + L-Tyrosyl-tRNA(Tyr) (R02918, EC 6.1.1.1). Catalysed by tyrosyl-tRNA synthetase: BL01_15085.
* L-Alanine => L-Alanyl-tRNA. ATP + L-Alanine + tRNA(Ala) <=> AMP + Diphosphate + L-Alanyl-tRNA (R03038, EC 6.1.1.7). Catalysed by alanyl-tRNA synthetase: BL01_15570.
* L-Arginine => L-Arginyl-tRNA(Arg). ATP + L-Arginine + tRNA(Arg) <=> AMP + Diphosphate + L-Arginyl-tRNA(Arg) (R03646, EC 6.1.1.19). Catalysed by arginyl-tRNA synthetase: argS (BL01_01020).
* L-Asparaginyl-tRNA(Asn) => L-Aspartyl-tRNA(Asn). L-Asparaginyl-tRNA(Asn) + L-Glutamate + Orthophosphate + ADP <=> L-Aspartyl-tRNA(Asn) + L-Glutamine + ATP + H2O (R04212, EC 6.3.5.6). Catalysed by aspartyl-tRNA(Asn)/glutamyl-tRNA(Gln) amidotransferase subunit A: BL01_05495; aspartyl-tRNA(Asn)/glutamyl-tRNA(Gln) amidotransferase subunit B: gatB (BL01_05500); aspartyl-tRNA(Asn)/glutamyl-tRNA(Gln) amidotransferase subunit C: BL01_05490.
* L-Cysteine => L-Cysteinyl-tRNA(Cys). ATP + L-Cysteine + tRNA(Cys) <=> AMP + Diphosphate + L-Cysteinyl-tRNA(Cys) (R03650, EC 6.1.1.16). Catalysed by cysteinyl-tRNA synthetase: BL01_13595.
* L-Glutamine => Glutaminyl-tRNA. ATP + L-Glutamine + tRNA(Gln) <=> AMP + Diphosphate + Glutaminyl-tRNA (R03652, EC 6.1.1.18). Catalysed by glutaminyl-tRNA synthetase: BL01_16460.
* Glutaminyl-tRNA => L-Glutamyl-tRNA(Gln). Glutaminyl-tRNA + L-Glutamate + Orthophosphate + ADP <=> L-Glutamyl-tRNA(Gln) + L-Glutamine + ATP + H2O (R03905, EC 6.3.5.7). Catalysed by aspartyl-tRNA(Asn)/glutamyl-tRNA(Gln) amidotransferase subunit A: BL01_05495; aspartyl-tRNA(Asn)/glutamyl-tRNA(Gln) amidotransferase subunit B: gatB; aspartyl-tRNA(Asn)/glutamyl-tRNA(Gln) amidotransferase subunit C: BL01_05490.
* Glycine => Glycyl-tRNA(Gly). ATP + Glycine + tRNA(Gly) <=> AMP + Diphosphate + Glycyl-tRNA(Gly) (R03654, EC 6.1.1.14). Catalysed by glycyl-tRNA synthetase alpha chain: BL01_03970; glycyl-tRNA synthetase beta chain: BL01_03975.
* L-Histidine => L-Histidyl-tRNA(His). ATP + L-Histidine + tRNA(His) <=> AMP + Diphosphate + L-Histidyl-tRNA(His) (R03655, EC 6.1.1.21). Catalysed by histidyl-tRNA synthetase: BL01_17010.
* L-Isoleucine => L-Isoleucyl-tRNA(Ile). ATP + L-Isoleucine + tRNA(Ile) <=> AMP + Diphosphate + L-Isoleucyl-tRNA(Ile) (R03656, EC 6.1.1.5). Catalysed by isoleucyl-tRNA synthetase: ileS (BL01_01615).
* L-Leucine => L-Leucyl-tRNA. ATP + L-Leucine + tRNA(Leu) <=> AMP + Diphosphate + L-Leucyl-tRNA (R03657, EC 6.1.1.4). Catalysed by leucyl-tRNA synthetase: BL01_16830.
* L-Lysine => L-Lysyl-tRNA. ATP + L-Lysine + tRNA(Lys) <=> AMP + Diphosphate + L-Lysyl-tRNA (R03658, EC 6.1.1.6). Catalysed by lysyl-tRNA synthetase, class II: BL01_11700.
* L-Methionine => L-Methionyl-tRNA. ATP + L-Methionine + tRNA(Met) <=> AMP + Diphosphate + L-Methionyl-tRNA (R03659, EC 6.1.1.10). Catalysed by methionyl-tRNA synthetase: metG (BL01_07595).
* L-Methionyl-tRNA + 10-Formyltetrahydrofolate <=> Tetrahydrofolate + N-Formylmethionyl-tRNA (R03940, EC 2.1.2.9). Catalysed by methionyl-tRNA formyltransferase: BL01_06635.
* L-Phenylalanine => L-Phenylalanyl-tRNA(Phe). ATP + L-Phenylalanine + tRNA(Phe) <=> AMP + Diphosphate + L-Phenylalanyl-tRNA(Phe) (R03660, EC 6.1.1.20). Catalysed by phenylalanyl-tRNA synthetase alpha chain: BL01_16550; phenylalanyl-tRNA synthetase beta chain: pheT (BL01_16545).
* L-Proline => L-Prolyl-tRNA(Pro). ATP + L-Proline + tRNA(Pro) <=> AMP + Diphosphate + L-Prolyl-tRNA(Pro) (R03661, EC 6.1.1.15). Catalysed by prolyl-tRNA synthetase: BL01_14105.
* L-Serine => L-Seryl-tRNA(Ser). ATP + L-Serine + tRNA(Ser) <=> AMP + Diphosphate + L-Seryl-tRNA(Ser) (R03662, EC 6.1.1.11). Catalysed by seryl-tRNA synthetase: BL01_05200.
* L-Threonine => L-Threonyl-tRNA(Thr). ATP + L-Threonine + tRNA(Thr) <=> AMP + Diphosphate + L-Threonyl-tRNA(Thr) (R03663, EC 6.1.1.3). Catalysed by threonyl-tRNA synthetase: BL01_16600.
* L-Tryptophan => L-Tryptophanyl-tRNA(Trp). ATP + L-Tryptophan + tRNA(Trp) <=> AMP + Diphosphate + L-Tryptophanyl-tRNA(Trp) (R03664, EC 6.1.1.2). Catalysed by tryptophanyl-tRNA synthetase: BL01_05065.
* L-Valine => L-Valyl-tRNA(Val). ATP + L-Valine + tRNA(Val) <=> AMP + Diphosphate + L-Valyl-tRNA(Val) (R03665, EC 6.1.1.9). Catalysed by valyl-tRNA synthetase: BL01_05285.
* L-Aspartate => L-Aspartyl-tRNA(Asp). tRNA(Asp) + L-Aspartate + ATP <=> L-Aspartyl-tRNA(Asp) + Diphosphate + AMP (R05577, EC 6.1.1.12). Catalysed by aspartyl-tRNA synthetase: BL01_10785.
* L-Glutamate => L-Glutamyl-tRNA(Glu). tRNA(Glu) + L-Glutamate + ATP <=> L-Glutamyl-tRNA(Glu) + Diphosphate + AMP (R05578, EC 6.1.1.17). Catalysed by glutamyl-tRNA synthetase: BL01_10110.
* L-Serine => L-Seryl-tRNA(Sec). ATP + L-Serine + tRNA(Sec) <=> AMP + Diphosphate + L-Seryl-tRNA(Sec) (R08218, EC 6.1.1.11). Catalysed by seryl-tRNA synthetase: BL01_05200.

Other genes on the map:
* BL01_01650: tRNA-Ala [K14218]
* BL01_10105: tRNA-Ala [K14218]
* BL01_08990: tRNA-Arg [K14219]
* BL01_03560: tRNA-Arg [K14219]
* BL01_03565: tRNA-Arg [K14219]
* BL01_11085: tRNA-Arg [K14219]
* BL01_05390: tRNA-Arg [K14219]
* BL01_06250: tRNA-Asn [K14220]
* BL01_08815: tRNA-Asn [K14220]
* BL01_08810: tRNA-Asn [K14220]
* BL01_08820: tRNA-Asn [K14220]
* BL01_14010: tRNA-Asp [K14221]
* BL01_14020: tRNA-Asp [K14221]
* BL01_14025: tRNA-Asp [K14221]
* BL01_05610: tRNA-Cys [K14222]
* BL01_07850: tRNA-Gln [K14223]
* BL01_07865: tRNA-Gln [K14223]
* BL01_07860: tRNA-Gln [K14223]
* BL01_07855: tRNA-Gln [K14223]
* BL01_10075: tRNA-Glu [K14224]
* BL01_10080: tRNA-Glu [K14224]
* BL01_10100: tRNA-Glu [K14224]
* BL01_14600: tRNA-Glu [K14224]
* BL01_01105: tRNA-Gly [K14225]
* BL01_13600: tRNA-Gly [K14225]
* BL01_01110: tRNA-Gly [K14225]
* BL01_17905: tRNA-Gly [K14225]
* BL01_11090: tRNA-His [K14226]
* BL01_01655: tRNA-Ile [K14227]
* BL01_09350: tRNA-Leu [K14228]
* BL01_09360: tRNA-Leu [K14228]
* BL01_10855: tRNA-Leu [K14228]
* BL01_03150: tRNA-Leu [K14228]
* BL01_05595: tRNA-Leu [K14228]
* BL01_05605: tRNA-Leu [K14228]
* BL01_02825: tRNA-Lys [K14229]
* BL01_02830: tRNA-Lys [K14229]
* BL01_13700: tRNA-Met [K14230]
* BL01_03140: tRNA-Met [K14230]
* BL01_03145: tRNA-Met [K14230]
* BL01_07930: tRNA-Met [K14230]
* BL01_07975: tRNA-Met [K14230]
* BL01_15750: tRNA-Met [K14230]
* BL01_09950: tRNA-Phe [K14231]
* BL01_09955: tRNA-Phe [K14231]
* BL01_11080: tRNA-Pro [K14232]
* BL01_11095: tRNA-Pro [K14232]
* BL01_09840: tRNA-Ser [K14233]
* BL01_05730: tRNA-Ser [K14233]
* BL01_14630: tRNA-Ser [K14233]
* BL01_03570: tRNA-Ser [K14233]
* BL01_09750: tRNA-Thr [K14234]
* BL01_17895: tRNA-Thr [K14234]
* BL01_17910: tRNA-Thr [K14234]
* BL01_03415: tRNA-Trp [K14235]
* BL01_09355: tRNA-Trp [K14235]
* BL01_09365: tRNA-Trp [K14235]
* BL01_17900: tRNA-Tyr [K14236]
* BL01_14005: tRNA-Val [K14237]
* BL01_14030: tRNA-Val [K14237]
* BL01_14015: tRNA-Val [K14237]
* BL01_04930: tRNA-Val [K14237]
